Thiamine metabolism in Bacillus cereus Q1
Subsystem of AGORA2 Bacillus cereus Q1, a genome-scale metabolic model of Bacillus cereus Q1, version 2.01. It holds 17 reactions and 26 genes.

1. 4-amino-5-hydroxymethyl-2-methylpyrimidine synthetase
   5-amino-1-(5-phospho-D-ribosyl)imidazole + H2O => 4-Amino-5-hydroxymethyl-2-methylpyrimidine + glycolaldehyde + 0.5 O2 + phosphate  (cytosol)
   Genes: BCQ_RS25585

2. hydroxymethylpyrimidine kinase (ATP), EC 2.7.1.49
   4-Amino-5-hydroxymethyl-2-methylpyrimidine + ATP => 4-Amino-2-methyl-5-phosphomethylpyrimidine + ADP + H+  (cytosol)
   Genes: BCQ_RS04135

3. phosphomethylpyrimidine kinase, EC 2.7.4.7
   4-Amino-2-methyl-5-phosphomethylpyrimidine + ATP => 2-Methyl-4-amino-5-hydroxymethylpyrimidine diphosphate + ADP  (cytosol)
   Genes: 361100.6.732_18.peg

4. thiamine-phosphate diphosphorylase, EC 2.5.1.3
   2-Methyl-4-amino-5-hydroxymethylpyrimidine diphosphate + 4-Methyl-5-(2-phosphoethyl)-thiazole + H+ => Diphosphate + Thiamin monophosphate  (cytosol)
   Genes: BCQ_RS02330

5. thiamine-phosphate kinase, EC 2.7.4.16
   ATP + Thiamin monophosphate => ADP + Thiamine diphosphate  (cytosol)

6. Thiamin Pyrophosphatase, EC 3.6.1.-, 3.6.1.15
   H2O + Thiamine diphosphate => H+ + phosphate + Thiamin monophosphate  (cytosol)
   Genes: WP_000815941.1

7. Thiamine-phosphate diphosphorylase
   2-Methyl-4-amino-5-hydroxymethylpyrimidine diphosphate + 4-Methyl-5-[2-(phosphonooxy)ethyl]-1,3-thiazole-2-carboxylate + 2 H+ <=> CO2 + Diphosphate + Thiamin monophosphate  (cytosol)
   Genes: 361100.6.407_5.peg

8. 4-amino-2-methyl-5-phosphomethylpyrimidine synthetase
   5-amino-1-(5-phospho-D-ribosyl)imidazole + H2O + NAD+ => 4-Amino-2-methyl-5-phosphomethylpyrimidine + 2 Formate + 3 H+ + NADH  (cytosol)

9. 4-amino-2-methyl-5-phosphomethylpyrimidine synthetase
   5-amino-1-(5-phospho-D-ribosyl)imidazole + S-Adenosyl-L-methionine => 4-Amino-2-methyl-5-phosphomethylpyrimidine + carbon monoxide + 5-Deoxyadenosine + Formate + 2 H+ + L-methionine  (cytosol)
   Genes: 361100.6.5103_16.peg

10. Glycine oxidase, EC 1.4.3.19
   Glycine + O2 => Hydrogen peroxide + Iminoglycine  (cytosol)
   Genes: 361100.6.728.peg

11. Thiazole synthase
   1-deoxy-D-xylulose 5-phosphate + Iminoglycine + Thiocarboxy-[ThiS protein] <=> 2-[(2R,5Z)-2-Carboxy-4-methylthiazol-5(2H)-ylidene]ethyl phosphate + 2 H2O + H+ + [ThiS protein]  (cytosol)
   Genes: 361100.6.730.peg

12. Glycine oxidase, EC 1.4.3.19, 1.4.3.3
   Glycine + H2O + O2 => glyoxylate + Hydrogen peroxide + Ammonium  (cytosol)
   Genes: WP_000335190.1 or BCQ_RS04115

13. tRNA uracil 4-sulfurtransferase
   Adenylyl-[ThiS protein] + S-sulfanylcysteine-[IscS protein] + NADPH <=> AMP + HS-[IscS protein] + NADP+ + Thiocarboxy-[ThiS protein]  (cytosol)
   Genes: 361100.6.4519_15.peg

14. thiazole phosphate synthesis
   ATP + L-cysteine + 1-deoxy-D-xylulose 5-phosphate + L-tyrosine => 4-Hydroxy-benzyl alcohol + 4-Methyl-5-(2-phosphoethyl)-thiazole + L-alanine + AMP + CO2 + H2O + H+ + Diphosphate  (cytosol)
   Genes: BCQ_RS04125 and BCQ_RS04120 and (WP_000439906.1 or BCQ_RS21165 or WP_000973746.1 or BCQ_RS21345 or WP_001020763.1) and BCQ_RS04130 and unknown genes

15. Thiamin Pyrophosphokinase (Ec 2.7.6.2)
   ATP + Thiamin => AMP + H+ + Thiamine diphosphate  (cytosol)
   Genes: BCQ_RS18445

16. thiaminase, EC 3.5.99.2
   H2O + Thiamin => 4-Amino-5-hydroxymethyl-2-methylpyrimidine + 4-Methyl-5-(2-hydroxyethyl)-thiazole + H+  (cytosol)
   Genes: BCQ_RS12545 or (WP_001024206.1 or BCQ_RS19460)

17. hydroxyethylthiazole kinase, EC 2.7.1.50
   4-Methyl-5-(2-hydroxyethyl)-thiazole + ATP => 4-Methyl-5-(2-phosphoethyl)-thiazole + ADP + H+  (cytosol)
   Genes: BCQ_RS02325 or WP_001080178.1

Genes: BCQ_RS25585, 361100.6.5103_16.peg, 361100.6.730.peg, 361100.6.728.peg, WP_000335190.1, BCQ_RS04115, BCQ_RS02325, WP_001080178.1, BCQ_RS04135, 361100.6.732_18.peg, WP_000815941.1, 361100.6.4519_15.peg, BCQ_RS04125, BCQ_RS04120, WP_000439906.1, BCQ_RS21165, WP_000973746.1, BCQ_RS21345, WP_001020763.1, BCQ_RS04130, BCQ_RS18445, BCQ_RS12545, WP_001024206.1, BCQ_RS19460, BCQ_RS02330, 361100.6.407_5.peg